Lysine metabolism in Lysinibacillus fusiformis ZB2
Subsystem of AGORA2 Lysinibacillus fusiformis ZB2, a genome-scale metabolic model of Lysinibacillus fusiformis ZB2, version 2.01. It holds 8 reactions and 10 genes.
Reactions are grouped by the subsystem they have in other AGORA2 strains.

1. 3-aminobutyryl-CoA ammonia-lyase (3ABUTCOAL), EC 4.3.1.14
   L-3-Aminobutyryl-CoA + H+ -> crotonoyl-CoA(4-) + Ammonium  (cytoplasm)
   Genes: g.25748.CDS.880

2. 4-hydroxy-tetrahydrodipicolinate synthase (4HTHDS)
   L-Aspartate 4-semialdehyde + Pyruvate <-> 4-hydroxy-tetrahydrodipicolinate + H2O + H+  (cytoplasm)
   Genes: 1231627.3.1720.peg

3. 4-hydroxy-tetrahydrodipicolinate reductase (4HTHDR)
   4-hydroxy-tetrahydrodipicolinate + H+ + NADH <-> H2O + NAD+ + 2,3,4,5-Tetrahydrodipicolinate  (cytoplasm)
   Genes: 1231627.3.1255.peg

4. Lysine biosynthesis AAA pathway 2/AcetylCoA to Lysine (ACCOALYS2)
   N2-Acetyl-L-aminoadipyl-delta-phosphate + NADPH -> N2-Acetyl-L-aminoadipate semialdehyde + NADP+ + phosphate  (cytoplasm)
   Genes: g.25748.CDS.1013

5. N-acetyl-L,L-diaminopimelate deacetylase (DAPDA), EC 3.5.1.47
   H2O + N6-Acetyl-LL-2,6-diaminoheptanedioate <-> LL-2,6-Diaminoheptanedioate + Acetate  (cytoplasm)
   Genes: 1231627.3.4078_17.peg

6. diaminopimelate epimerase (DAPE), EC 5.1.1.7
   LL-2,6-Diaminoheptanedioate <-> meso-2,6-Diaminoheptanedioate  (cytoplasm)
   Genes: 1231627.3.2638.peg

7. diaminopimelate decarboxylase (DAPDC), EC 4.1.1.20
   meso-2,6-Diaminoheptanedioate + H+ -> CO2 + L-lysine  (cytoplasm)
   Genes: 1231627.3.3215_21.peg or 1231627.3.3610_22.peg

8. lysine decarboxylase (LYSDC), EC 4.1.1.18
   H+ + L-lysine -> 1,5-Diaminopentane + CO2  (cytoplasm)
   Genes: g.25748.CDS.4343 or g.25748.CDS.3143

Genes: g.25748.CDS.880, 1231627.3.1255.peg, 1231627.3.1720.peg, g.25748.CDS.1013, 1231627.3.4078_17.peg, 1231627.3.3215_21.peg, 1231627.3.3610_22.peg, 1231627.3.2638.peg, g.25748.CDS.4343, g.25748.CDS.3143